One subsystem of AGORA2 Salmonella enterica subsp enterica serovar Agona str 39 O 03, a genome-scale metabolic model of Salmonella enterica subsp enterica serovar Agona str 39 O 03, version 2.01: 83 reactions and 67 genes.

- 2,3-cyclic UMP(1-) + H2O -> 3-UMP(2-) + H+ in the cytosol. 2,3-Cyclic UMP 3-nucleotidohydrolase (EC 3.1.4.16), encoded by SA39_RS11200 or WP_000589380.1.
- 2,3-Cyclic CMP + H2O -> 3-cmp + H+ in the cytosol. 2,3-Cyclic CMP 3-nucleotidohydrolase (EC 3.1.4.16), encoded by WP_000589380.1 or SA39_RS11200.
- 2,3-Cyclic AMP + H2O -> 3-AMP(2-) + H+ in the cytosol. 2,3-Cyclic AMP 3-nucleotidohydrolase (EC 3.1.4.16), encoded by WP_000589380.1 or SA39_RS11200.
- 2,3-Cyclic GMP + H2O -> 3-GMP + H+ in the cytosol. 2,3-Cyclic GMP 3-nucleotidohydrolase (EC 3.1.4.16), encoded by WP_000589380.1 or SA39_RS11200.
- AMP + ATP <-> 2 ADP in the cytosol. Adenylate Kinase (EC 2.7.4.3), encoded by 1265647.3.144_17.peg.
- AMP + triphosphate(5-) <-> ADP + Diphosphate in the cytosol. adenylate kinase (Inorganic triphosphate) (EC 2.7.4.3), encoded by WP_001220237.1 or SA39_RS00890.
- AMP + GTP <-> ADP + GDP in the cytosol. Adentylate Kinase (GTP) (EC 2.7.4.10, 2.7.4.4), encoded by 1265647.3.144_17.peg.
- ATP -> 3,5-cyclic AMP(1-) + Diphosphate in the cytosol. Adenylate Cyclase (EC 4.6.1.1), encoded by (SA39_RS04330 or WP_000281716.1 or SA39_RS13700) or (SA39_RS13700 or WP_000281716.1 or SA39_RS04330).
- 3,5-cyclic AMP(1-) + H2O -> AMP + H+ in the cytosol. 3, 5-Cyclic-Nucleotide Phosphodiesterase (EC 3.1.4.17, 3.1.4.53), encoded by SA39_RS23115.
- ADPribose + H2O -> AMP + 2 H+ + alpha-D-Ribose 5-phosphate in the cytosol. ADPribose Diphosphatase (EC 3.6.1.13), encoded by SA39_RS23105.
- AMP + H2O -> Adenine + alpha-D-Ribose 5-phosphate in the cytosol. AMP nucleosidase (EC 3.2.2.4), encoded by WP_000428200.1 or SA39_RS10600.
- Adenosine + phosphate <-> Adenine + alpha-D-Ribose 1-phosphate in the cytosol. Purine-Nucleoside Phosphorylase (Adenosine) (EC 2.4.2.1), encoded by SA39_RS20970 or SA39_RS17810 or (WP_000224864.1 or WP_001119748.1).
- phosphate + xanthosine <-> alpha-D-Ribose 1-phosphate + Xanthine in the cytosol. Purine-Nucleoside Phosphorylase (Xanthosine) (EC 2.4.2.-, 2.4.2.1), encoded by SA39_RS20970 or SA39_RS17810 or (WP_001119748.1 or WP_000224864.1).
- P(1),P(4)-bis(5-adenosyl) tetraphosphate(4-) + H2O -> 2 ADP + 2 H+ in the cytosol. Ap4A hydrolase (EC 3.6.1.41), encoded by SA39_RS16445.
- H2O + adenosine 3,5-bismonophosphate(4-) -> AMP + phosphate in the cytosol. 3, 5-Bisphosphate Nucleotidase (EC 3.1.3.7, 3.1.3.97), encoded by SA39_RS11205 or WP_001241923.1.
- 3,5-Cyclic nucleotide + H2O <-> Nucleoside 5-phosphate in the cytosol. 3,5-Cyclic-nucleotide 5-nucleotidohydrolase, encoded by SA39_RS23115.
- ATP + Cytidine -> ADP + CMP + H+ in the cytosol. ATPcytidine 5-Phosphotransferase (EC 2.7.1.213, 2.7.1.48), encoded by SA39_RS09915 or WP_000132082.1 or (WP_042845191.1 or SA39_RS08360).
- Cytidine + GTP -> CMP + GDP + H+ in the cytosol. cytidine kinase (GTP) (EC 2.7.1.213, 2.7.1.48), encoded by SA39_RS09915 or WP_000132082.1 or (SA39_RS08360 or WP_042845191.1).
- ATP + CMP <-> ADP + CDP in the cytosol. Cytidylate Kinase (CMP) (EC 2.7.4.14, 2.7.4.25), encoded by SA39_RS17240 or WP_000125007.1.
- AMP + CTP <-> ADP + CDP in the cytosol. adenylate kinase (CTP), encoded by 1265647.3.144_17.peg.
- ATP + CDP <-> ADP + CTP in the cytosol. Nucleoside-Diphosphate Kinase (ATP:CDP) (EC 2.7.4.6), encoded by SA39_RS19780 or WP_000963846.1.
- CTP + H2O + H+ -> Ammonium + UTP in the cytosol. dCTP deaminase (EC 3.5.4.13), encoded by WP_001234783.1 or SA39_RS09920.
- ATP + Ammonium + UTP -> ADP + CTP + 2 H+ + phosphate in the cytosol. CTP Synthase (NH3) (EC 6.3.4.2), encoded by SA39_RS08530 or (SA39_RS09245 or WP_000207646.1).
- CTP + Reduced thioredoxin -> dCTP + H2O + Oxidized thioredoxin in the cytosol. ribonucleoside-triphosphate reductase (CTP) (EC 1.17.4.2), encoded by SA39_RS25075.
- AMP + dCTP <-> ADP + dCDP in the cytosol. adenylate kinase (dCTP), encoded by 1265647.3.144_17.peg.
- ATP + dCMP <-> ADP + dCDP in the cytosol. Cytidylate Kinase (dCMP) (EC 2.7.4.13, 2.7.4.14, 2.7.4.25), encoded by WP_000125007.1 or SA39_RS17240.
- ATP + dCDP <-> ADP + dCTP in the cytosol. Nucleoside-Diphosphate Kinase (ATP:dCDP) (EC 2.7.4.6), encoded by SA39_RS19780 or WP_000963846.1.
- dCTP + H2O + H+ -> dUTP + Ammonium in the cytosol. dCTP deaminase (EC 3.5.4.13), encoded by WP_001234783.1 or SA39_RS09920.
- AMP + dUTP <-> ADP + dUDP in the cytosol. adenylate kinase (dUTP), encoded by 1265647.3.144_17.peg.
- ATP + dUDP <-> ADP + dUTP in the cytosol. Nucleoside-Diphosphate Kinase (ATP:dUDP) (EC 2.7.4.6), encoded by SA39_RS19780 or WP_000963846.1.
- ATP + dUMP <-> ADP + dUDP in the cytosol. ATP:dUMP Phosphotransferase (EC 3.2.1.18), encoded by WP_000046966.1 or SA39_RS19165.
- Cytidine + UTP -> CMP + H+ + UDP in the cytosol. UTPcytidine 5-phosphotransferase (EC 2.7.1.48), encoded by SA39_RS09915 or WP_000132082.1 or (WP_042845191.1 or SA39_RS08360).
- ATP + UDP <-> ADP + UTP in the cytosol. Nucleoside-Diphosphate Kinase (ATP:UDP) (EC 2.7.4.6), encoded by 1265647.3.3826_16.peg.
- Reduced thioredoxin + UTP -> dUTP + H2O + Oxidized thioredoxin in the cytosol. ribonucleoside-triphosphate reductase (UTP) (EC 1.17.4.2), encoded by SA39_RS25075.
- AMP + UTP <-> ADP + UDP in the cytosol. Uridine triphosphate:AMP phosphotransferase (EC 2.7.4.10), encoded by 1265647.3.144_17.peg.
- CDP + Reduced thioredoxin -> dCDP + H2O + Oxidized thioredoxin in the cytosol. Ribonucleoside-Diphosphate Reductase (CDP) (EC 1.17.4.1), encoded by SA39_RS18220 or (SA39_RS14490 and SA39_RS14495 and SA39_RS14485) or SA39_RS18225.
- ATP + dGMP <-> ADP + dGDP in the cytosol. Deoxyguanylate Kinase (dGMP:ATP) (EC 2.7.4.12, 2.7.4.13, 2.7.4.8), encoded by (WP_000046966.1 or SA39_RS19165) or (SA39_RS19165 or WP_000046966.1).
- AMP + dGTP <-> ADP + dGDP in the cytosol. adenylate kinase (dGTP), encoded by 1265647.3.144_17.peg.
- ATP + dGDP <-> ADP + dGTP in the cytosol. Nucleoside-Diphosphate Kinase (ATP:dGDP) (EC 2.7.4.6), encoded by SA39_RS19780 or WP_000963846.1.
- ATP + Deoxyuridine -> ADP + dUMP + H+ in the cytosol. Deoxyuridine Kinase (ATP:Deoxyuridine) (EC 2.7.1.145, 2.7.1.21), encoded by (SA39_RS19660 or WP_000068097.1) or WP_042845669.1.
- dUMP + 5,10-Methylenetetrahydrofolate -> 7,8-Dihydrofolate + dTMP in the cytosol. Thymidylate Synthase (EC 2.1.1.45), encoded by 1265647.3.1535_20.peg.
- ATP + dTMP -> ADP + dTDP in the cytosol. DTMP Kinase (EC 2.7.4.12, 2.7.4.13, 2.7.4.9), encoded by SA39_RS06920 or WP_000535396.1.
- AMP + dTTP <-> ADP + dTDP in the cytosol. adenylate kinase (dTTP), encoded by 1265647.3.144_17.peg.
- ATP + dTDP <-> ADP + dTTP in the cytosol. Nucleoside-Diphosphate Kinase (ATP:dTDP) (EC 2.7.4.6), encoded by SA39_RS19780 or WP_000963846.1.
- Deoxyuridine + phosphate <-> 2-Deoxy-D-ribose 1-phosphate + uracil in the cytosol. Deoxyuridine Phosphorylase (EC 2.4.2.1, 2.4.2.2, 2.4.2.3, 2.4.2.4), encoded by SA39_RS20970 or (WP_001119748.1 or WP_000224864.1).
- Guanosine 3-diphosphate 5-triphosphate + H2O -> H+ + phosphate + Guanosine 3,5-bis(diphosphate) in the cytosol. guanosine-5-triphosphate,3-diphosphate diphosphatase (EC 3.6.1.40), encoded by SA39_RS13575 or WP_001089447.1.
- H2O + Guanosine 3,5-bis(diphosphate) -> GDP + Diphosphate in the cytosol. guanosine-3,5-bis(diphosphate) 3-diphosphatase (EC 3.1.7.2), encoded by SA39_RS19155 or SA39_RS08465.
- H2O + Inosine -> Hypoxanthine + D-ribose in the cytosol. Inosine hydrolase (EC 3.2.2.8), encoded by SA39_RS20545.
- ATP + GDP <-> ADP + GTP in the cytosol. Nucleoside-Diphosphate Kinase (ATP:GDP) (EC 2.7.4.6), encoded by SA39_RS19780 or WP_000963846.1.
- ATP + dIDP <-> ADP + dITP(4-) in the cytosol. Nucleoside-Diphosphate Kinase (ATP:DIDP) (EC 2.7.4.6), encoded by WP_000963846.1.
- ATP + Nucleoside phosphate <-> ADP + Nucleoside diphosphate in the cytosol. ATP:nucleoside-phosphate phosphotransferase, encoded by SA39_RS19165 or WP_000046966.1.
- dAMP(2-) + H2O -> 2-deoxyadenosine + phosphate in the cytosol. 5-Nucleotidase (dAMP) (EC 3.1.3.5, 3.1.3.89), encoded by SA39_RS20635 or SA39_RS12505 or SA39_RS00920 or WP_051138908.1.
- 2-deoxyadenosine + H2O + H+ -> Deoxyinosine + Ammonium in the cytosol. Deoxyadenosine Deaminase (EC 3.5.4.4), encoded by SA39_RS17600 or WP_000565565.1.
- AMP + H2O -> Adenosine + phosphate in the cytosol. 5-Nucleotidase (AMP) (EC 3.1.3.5), encoded by SA39_RS20635 or SA39_RS12505 or SA39_RS00920 or WP_051138908.1.
- dGMP + H2O -> Deoxyguanosine + phosphate in the cytosol. 5-Nucleotidase (dGMP) (EC 3.1.3.5, 3.1.3.89), encoded by WP_051138908.1 or SA39_RS20635 or SA39_RS12505 or SA39_RS00920.
- 3,5-cyclic GMP(1-) + H2O -> GMP + H+ in the cytosol. 3, 5-Cyclic-Nucleotide Phosphodiesterase (EC 3.1.4.17, 3.1.4.35), encoded by SA39_RS23115.
- ATP + GMP <-> ADP + GDP in the cytosol. Guanylate Kinase (GMP:ATP) (EC 2.7.4.8), encoded by (WP_000046966.1 or SA39_RS19165) or (SA39_RS19165 or WP_000046966.1).
- dATP + GMP <-> dADP + GDP in the cytosol. guanylate kinase (GMPdATP) (EC 2.7.4.8), encoded by WP_000046966.1 or SA39_RS19165.
- AMP + dATP <-> ADP + dADP in the cytosol. adenylate kinase (dATP), encoded by 1265647.3.144_17.peg.
- ATP + dADP <-> ADP + dATP in the cytosol. Nucleoside-Diphosphate Kinase (ATP:dADP) (EC 2.7.4.6), encoded by SA39_RS19780 or WP_000963846.1.
- ATP + dAMP(2-) <-> ADP + dADP in the cytosol. ATP:AMP Phosphotransferase Ec:2.7.4.11, encoded by SA39_RS00890 or WP_001220237.1.
- GMP + 2 H+ + NADPH -> IMP + NADP+ + Ammonium in the cytosol. GMP Reductase (EC 1.7.1.7), encoded by 1265647.3.3176.peg.
- L-aspartate + GTP + IMP -> N6-(1,2-Dicarboxyethyl)-AMP + GDP + 2 H+ + phosphate in the cytosol. Adenylosuccinate Synthase (EC 6.3.4.4), encoded by 1265647.3.2066.peg.
- H2O + IMP + NAD+ -> H+ + NADH + Xanthosine 5-phosphate in the cytosol. IMP Dehydrogenase (EC 1.1.1.205), encoded by 1265647.3.606_19.peg.
- ATP + L-glutamine + H2O + Xanthosine 5-phosphate -> AMP + L-glutamate + GMP + 2 H+ + Diphosphate in the cytosol. GMP Synthase (EC 6.3.5.2), encoded by 1265647.3.607_17.peg.
- GMP + H2O -> Guanosine + phosphate in the cytosol. 5-Nucleotidase (GMP) (EC 3.1.3.5), encoded by SA39_RS00920 or SA39_RS20635 or SA39_RS12505 or WP_051138908.1.
- Guanosine + H2O -> Guanine + D-ribose in the cytosol. Guanosine ribohydrolase (EC 3.2.2.1), encoded by SA39_RS20545.
- ATP + Guanosine -> ADP + GMP + H+ in the cytosol. guanosine kinase (EC 2.7.1.73), encoded by SA39_RS00905.
- Guanosine + H2O + H+ <-> Ammonium + xanthosine in the cytosol. Guanosine Aminohydrolase (EC 3.5.4.15), encoded by SA39_RS10165.
- H2O + xanthosine -> D-ribose + Xanthine in the cytosol. Xanthosine hydrolase (EC 3.2.2.8), encoded by SA39_RS20545.
- H2O + Xanthosine 5-phosphate -> phosphate + xanthosine in the cytosol. 5-Nucleotidase (XMP) (EC 3.1.3.5), encoded by WP_051138908.1 or SA39_RS20635 or SA39_RS12505 or SA39_RS00920.
- ADP + Reduced thioredoxin -> dADP + H2O + Oxidized thioredoxin in the cytosol. Ribonucleoside-Diphosphate Reductase (ADP) (EC 1.17.4.1), encoded by SA39_RS18220 or (SA39_RS14490 and SA39_RS14485 and SA39_RS14495) or SA39_RS18225.
- GDP + Reduced thioredoxin -> dGDP + H2O + Oxidized thioredoxin in the cytosol. Ribonucleoside-Diphosphate Reductase (GDP) (EC 1.17.4.1), encoded by SA39_RS18220 or (SA39_RS14485 and SA39_RS14495 and SA39_RS14490) or SA39_RS18225.
- Reduced thioredoxin + UDP -> dUDP + H2O + Oxidized thioredoxin in the cytosol. Ribonucleoside-Diphosphate Reductase (UDP) (EC 1.17.4.1), encoded by SA39_RS18220 or (SA39_RS14485 and SA39_RS14495 and SA39_RS14490) or SA39_RS18225.
- ATP + Reduced thioredoxin -> dATP + H2O + Oxidized thioredoxin in the cytosol. ribonucleoside-triphosphate reductase (ATP) (EC 1.17.4.2), encoded by SA39_RS25075.
- GTP + Reduced thioredoxin -> dGTP + H2O + Oxidized thioredoxin in the cytosol. ribonucleoside-triphosphate reductase (GTP) (EC 1.17.4.2), encoded by SA39_RS25075.
- ATP + H+ + sulfate -> 5-adenylyl sulfate(2-) + Diphosphate in the cytosol. Sulfate Adenylyltransferase (EC 2.7.7.4), encoded by 1265647.3.2787_9.peg or 1265647.3.2788_10.peg.
- 5-adenylyl sulfate(2-) + ATP -> ADP + H+ + Phosphoadenosine phosphosulfate in the cytosol. Adenylyl-Sulfate Kinase (EC 2.7.1.25), encoded by 1265647.3.2786.peg.
- H2O + Phosphoadenosine phosphosulfate -> 5-adenylyl sulfate(2-) + phosphate in the cytosol. 3, 5-Bisphosphate Nucleotidase (Paps) (EC 3.1.3.7), encoded by WP_001241923.1.
- ATP + Thymidine -> ADP + dTMP + H+ in the cytosol. Thymidine Kinase (ATP:Thymidine) (EC 2.7.1.145, 2.7.1.21), encoded by (SA39_RS19660 or WP_000068097.1) or WP_042845669.1.
- ATP + UMP <-> ADP + UDP in the cytosol. UMP Kinase (EC 2.7.4.14, 2.7.4.22, 2.7.4.4), encoded by (SA39_RS00890 or WP_001220237.1) or (SA39_RS19165 or WP_000046966.1).
- Cytidine + ITP(3-) -> CMP + H+ + IDP(3-) in the cytosol. ITPcytidine 5-phosphotransferase (EC 2.7.4.14), encoded by (SA39_RS17240 or WP_000125007.1) or (SA39_RS08360 or WP_042845191.1).
- ATP + IDP(3-) <-> ADP + ITP(3-) in the cytosol. Nucleoside-Diphosphate Kinase (ATP:IDP) (EC 2.7.4.6), encoded by SA39_RS19780 or WP_000963846.1.

Subsystem: Nucleotide interconversion